Path2Models BMID000000141421: Fatty acid degradation
Organism: Bacillus cereus (strain ATCC 10987)
25 reactions and 26 genes.
The model assigns no subsystems; reactions are grouped by the KEGG pathway of their KEGG reaction, so a group may be only a fragment of its pathway. Arrows are two-way because the pipeline did not curate directions.

- H2O + crotonoyl-CoA(4-) <-> (S)-3-hydroxybutanoyl-CoA(4-) in the intracellular. (S)-3-Hydroxybutanoyl-CoA hydro-lyase (EC 4.2.1.-, 4.2.1.116, 4.2.1.17, 4.2.1.55), encoded by BCE_4651. KEGG R03026.
- H(+) + NADH(2-) + acetoacetyl-CoA(4-) <-> (S)-3-hydroxybutanoyl-CoA(4-) + NAD(+) in the intracellular. (S)-3-Hydroxybutanoyl-CoA:NAD+ oxidoreductase (EC 1.1.1.157, 1.1.1.211, 1.1.1.35), encoded by BCE_5144 or BCE_5474. KEGG R01975.
- H(+) + NADH(2-) + 3-oxohexanoyl-CoA <-> (S)-3-hydroxyhexanoyl-CoA + NAD(+) in the intracellular. (S)-hydroxyhexanoyl-CoA:NAD+ oxidoreductase (EC 1.1.1.211, 1.1.1.35), encoded by BCE_5144. KEGG R04748.
- H2O + trans-hex-2-enoyl-CoA <-> (S)-3-hydroxyhexanoyl-CoA in the intracellular. (S)-Hydroxyhexanoyl-CoA hydro-lyase (EC 4.2.1.-, 4.2.1.17, 4.2.1.74), encoded by BCE_4651. KEGG R04749.
- H(+) + NADH(2-) + 3-oxooctanoyl-CoA <-> (S)-3-hydroxyoctanoyl-CoA + NAD(+) in the intracellular. (S)-hydroxyoctanoyl-CoA:NAD+ oxidoreductase (EC 1.1.1.211, 1.1.1.35), encoded by BCE_5144. KEGG R04745.
- H2O + trans-oct-2-enoyl-CoA <-> (S)-3-hydroxyoctanoyl-CoA in the intracellular. (S)-Hydroxyoctanoyl-CoA hydro-lyase (EC 4.2.1.17, 4.2.1.74), encoded by BCE_4651. KEGG R04746.
- H(+) + NADH(2-) + 3-oxodecanoyl-CoA <-> (S)-3-hydroxydecanoyl-CoA + NAD(+) in the intracellular. (S)-hydroxydecanoyl-CoA:NAD+ oxidoreductase (EC 1.1.1.211, 1.1.1.35), encoded by BCE_5144. KEGG R04743.
- H2O + trans-dec-2-enoyl-CoA <-> (S)-3-hydroxydecanoyl-CoA in the intracellular. (S)-Hydroxydecanoyl-CoA hydro-lyase (EC 4.2.1.17, 4.2.1.74), encoded by BCE_4651. KEGG R04744.
- H(+) + NADH(2-) + 3-oxolauroyl-CoA <-> (S)-3-hydroxylauroyl-CoA + NAD(+) in the intracellular. (S)-3-hydroxydodecanoyl-CoA:NAD+ oxidoreductase (EC 1.1.1.211, 1.1.1.35), encoded by BCE_5144. KEGG R04741.
- H2O + trans-dodec-2-enoyl-CoA(4-) <-> (S)-3-hydroxylauroyl-CoA in the intracellular. (S)-3-Hydroxydodecanoyl-CoA hydro-lyase (EC 4.2.1.17, 4.2.1.74), encoded by BCE_4651. KEGG R04170.
- H(+) + NADH(2-) + aldehyde <-> NAD(+) + a primary alcohol in the intracellular. primary_alcohol:NAD+ oxidoreductase (EC 1.1.1.1, 1.1.1.71), encoded by BCE_0198 or BCE_0742 or BCE_0877 or BCE_1099 or BCE_2252 or BCE_2296 or BCE_2604 or BCE_3145 or BCE_3521 or BCE_4453. KEGG R00623, R07326.
- H(+) + NADH(2-) + 3-oxotetradecanoyl-CoA <-> (S)-3-hydroxytetradecanoyl-CoA + NAD(+) in the intracellular. (S)-3-Hydroxytetradecanoyl-CoA:NAD+ oxidoreductase (EC 1.1.1.211, 1.1.1.35), encoded by BCE_5144. KEGG R04739.
- H2O + trans-tetradec-2-enoyl-CoA <-> (S)-3-hydroxytetradecanoyl-CoA in the intracellular. (S)-3-Hydroxytetradecanoyl-CoA hydro-lyase (EC 4.2.1.17, 4.2.1.74), encoded by BCE_4651. KEGG R04740.
- H2O + aldehyde + NAD(+) <-> 2 H(+) + NADH(2-) + fatty acid anion in the intracellular. Aldehyde:NAD+ oxidoreductase (EC 1.2.1.3, 1.2.1.5), encoded by BCE_1397 or BCE_2860 or BCE_3569. KEGG R00538, R00631.
- 2-hydroxy fatty acid + H2O + an oxidized flavoprotein <-> a reduced flavoprotein + dioxygen + fatty acid anion in the intracellular. Fatty acid,reduced-flaboprotein:oxygen oxidoreductase (RH-hydroxylating or -epoxidizing) (EC 1.14.14.1), encoded by BCE_3239. KEGG R04121.
- H(+) + NADH(2-) + 3-oxopalmitoyl-CoA(4-) <-> NAD(+) + (S)-3-hydroxypalmitoyl-CoA in the intracellular. (S)-3-Hydroxyhexadecanoyl-CoA:NAD+ oxidoreductase (EC 1.1.1.211, 1.1.1.35), encoded by BCE_5144. KEGG R04737.
- H2O + (E)-hexadec-2-enoyl-CoA <-> (S)-3-hydroxypalmitoyl-CoA in the intracellular. (S)-3-Hydroxyhexadecanoyl-CoA hydro-lyase (EC 4.2.1.17, 4.2.1.74), encoded by BCE_4651. KEGG R04738.
- CoA + 3-oxohexanoyl-CoA <-> acetyl-CoA(4-) + butanoyl-CoA in the intracellular. butanoyl-CoA:acetyl-CoA C-butanoyltransferase (EC 2.3.1.155, 2.3.1.16, 2.3.1.9), encoded by BCE_3646 or BCE_4076 or BCE_5475 or BCE_5143. KEGG R01177.
- CoA + 3-oxooctanoyl-CoA <-> acetyl-CoA(4-) + hexanoyl-CoA in the intracellular. Hexanoyl-CoA:acetyl-CoA C-acyltransferase (EC 2.3.1.155, 2.3.1.16, 2.3.1.9), encoded by BCE_5143. KEGG R04747.
- CoA + 3-oxodecanoyl-CoA <-> acetyl-CoA(4-) + octanoyl-CoA(4-) in the intracellular. Octanoyl-CoA:acetyl-CoA C-acyltransferase (EC 2.3.1.155, 2.3.1.16, 2.3.1.9), encoded by BCE_5143. KEGG R03778.
- CoA + 3-oxolauroyl-CoA <-> acetyl-CoA(4-) + decanoyl-CoA in the intracellular. Decanoyl-CoA:acetyl-CoA C-acyltransferase (EC 2.3.1.155, 2.3.1.16, 2.3.1.9), encoded by BCE_5143. KEGG R04742.
- CoA + 3-oxotetradecanoyl-CoA <-> acetyl-CoA(4-) + lauroyl-CoA(4-) in the intracellular. Lauroyl-CoA:acetyl-CoA C-acyltransferase (EC 2.3.1.155, 2.3.1.16, 2.3.1.9), encoded by BCE_5143. KEGG R03858.
- CoA + 3-oxopalmitoyl-CoA(4-) <-> acetyl-CoA(4-) + myristoyl-CoA(4-) in the intracellular. myristoyl-CoA:acetylCoA C-myristoyltransferase (EC 2.3.1.155, 2.3.1.16, 2.3.1.9), encoded by BCE_5143. KEGG R03991.
- CoA + acetoacetyl-CoA(4-) <-> 2 acetyl-CoA(4-) in the intracellular. Acetyl-CoA:acetyl-CoA C-acetyltransferase (EC 2.3.1.16, 2.3.1.9), encoded by BCE_3646 or BCE_4076 or BCE_5475. KEGG R00238.
- diphosphate(3-) + AMP + palmitoyl-CoA <-> palmitate + CoA + ATP in the intracellular. Palmitate:CoA ligase (AMP-forming) (EC 6.2.1.12, 6.2.1.3), encoded by BCE_0965 or BCE_1193 or BCE_3436 or BCE_3647 or BCE_4653. KEGG R01280.